# Phenylalanine metabolism - Streptomyces sp. 71268
KEGG pathway strz00360
Organism: Streptomyces sp. 71268 (Prokaryotes > Bacteria > Actinomycetota > Streptomyces)
Derived from the reference map by orthology, which does not show that the pathway is active here.
Only part of this genome's gene assignments is listed here.
Class: Metabolism > Amino acid metabolism

[Reactions]
- Phenylacetyl-CoA => 2-(1,2-Epoxy-1,2-dihydrophenyl)acetyl-CoA. Phenylacetyl-CoA + Oxygen + NADPH + H+ <=> 2-(1,2-Epoxy-1,2-dihydrophenyl)acetyl-CoA + H2O + NADP+ (R09838, EC 1.14.13.149). Catalysed by ring-1,2-phenylacetyl-CoA epoxidase subunit PaaA: paaA (OYE22_15775); ring-1,2-phenylacetyl-CoA epoxidase subunit PaaB: paaB (OYE22_15780); ring-1,2-phenylacetyl-CoA epoxidase subunit PaaC: paaC (OYE22_15785); ring-1,2-phenylacetyl-CoA epoxidase subunit PaaD: paaJ (OYE22_15790).
- 5-Carboxy-2-pentenoyl-CoA => (3S)-3-Hydroxyadipyl-CoA. 5-Carboxy-2-pentenoyl-CoA + H2O <=> (3S)-3-Hydroxyadipyl-CoA (R06942, EC 4.2.1.17). Catalysed by enoyl-CoA hydratase: OYE22_08490, OYE22_31195.
- (3S)-3-Hydroxyadipyl-CoA => 3-Oxoadipyl-CoA. (3S)-3-Hydroxyadipyl-CoA + NAD+ <=> 3-Oxoadipyl-CoA + NADH + H+ (R06941, EC 1.1.1.157). Catalysed by 3-hydroxybutyryl-CoA dehydrogenase: OYE22_02895, OYE22_04410, OYE22_05240, OYE22_08865, OYE22_15735.
- Phenylpyruvate <=> L-Phenylalanine. L-Phenylalanine + 2-Oxoglutarate <=> Phenylpyruvate + L-Glutamate (R00694, EC 2.6.1.1). Catalysed by aspartate aminotransferase: OYE22_13095.
- Phenylpyruvate => 2-Hydroxyphenylacetate. Phenylpyruvate + Oxygen <=> 2-Hydroxyphenylacetate + CO2 (R01372, EC 1.13.11.27). Catalysed by 4-hydroxyphenylpyruvate dioxygenase: hppD (OYE22_22005).
- 2-Phenylacetamide => Phenylacetic acid. 2-Phenylacetamide + H2O <=> Phenylacetic acid + Ammonia (R02540, EC 3.5.1.4). Catalysed by amidase: OYE22_11975, OYE22_23310.
- L-Phenylalanine => Phenethylamine. L-Phenylalanine <=> Phenethylamine + CO2 (R00699, EC 4.1.1.28). Catalysed by aromatic-L-amino-acid/L-tryptophan decarboxylase: OYE22_24770.
- Phenethylamine <=> Phenylacetaldehyde. Phenethylamine + Oxygen + H2O <=> Phenylacetaldehyde + Ammonia + Hydrogen peroxide (R02613, EC 1.4.3.21). Catalysed by primary-amine oxidase: OYE22_04945.
